One subsystem of 292.0 (lanl/friendlyNets), a genome-scale metabolic model of Burkholderia cepacia: 6 reactions and 5 genes.
The model file names no subsystems; reactions are grouped by the subsystem or pathway that their identifiers have in BiGG, VMH, KEGG or MetaCyc, so a group may be only a fragment of its pathway.

reaction | equation | compartment | EC | gene rule | PMID
5-demethylubiquinone-8 methyltransferase | 2-Octaprenyl-3-methyl-5-hydroxy-6-methoxy-1,4-benzoquinol + S-Adenosyl-L-methionine ⇌ S-Adenosyl-homocysteine + H+ + Ubiquinol-8 | cytosol | 2.1.1.64 | ubiG [WP_021157466.1] | -
2-Octaprenyl-6-methoxy-benzoquinol methylase | 2-Octaprenyl-6-methoxy-1,4-benzoquinol + S-Adenosyl-L-methionine ⇌ 2-Octaprenyl3-methyl-6-methoxy- 1,4-benzoquinol + S-Adenosyl-homocysteine + H+ | cytosol | 2.1.1.201 | WP_027789150.1 | -
2-octaprenyl-3-methyl-6-methoxy-1,4-benzoquinol hydroxylase | O2 + 2-Octaprenyl3-methyl-6-methoxy- 1,4-benzoquinol + A(H2) → H2O + 2-Octaprenyl-3-methyl-5-hydroxy-6-methoxy-1,4-benzoquinone + an oxidized electron carrier | cytosol | 1.14.-.-, 1.14.99.60 | - | -
GTP 7,8-8,9-dihydrolase | H2O + GTP → Formate + H+ + 7,8-Dihydroneopterin 3'-triphosphate | cytosol | 3.5.4.16 | folE2 [WP_021160853.1] or WP_069255218.1 or folE [WP_021157584.1] | -
1,4-dihydroxy-2-naphthoate octaprenyltransferase | 1-4-Dihydroxy-2-naphthoate + Farnesylfarnesylgeraniol → CO2 + PPi + 2-Demethylmenaquinol 8 | cytosol | 2.5.1.74 | - | -
2-OCTAPRENYL-6-METHOXYPHENOL-HYDROX-RXN | NADPH + O2 + H+ + 2-Octaprenyl-6-methoxyphenol → H2O + NADP + 2-Octaprenyl-6-methoxy-1,4-benzoquinol | cytosol | 1.14.13.- | - | -

Genes: ubiG, folE2, WP_069255218.1, folE, WP_027789150.1

Subsystem: superpathway of chorismate metabolism